# Flagellar assembly - Azospirillum sp. TSH58
KEGG pathway azt02040
Organism: Azospirillum sp. TSH58 (Prokaryotes > Bacteria > Alphaproteobacteria > Azospirillum)
Derived from the reference map by orthology, which does not show that the pathway is active here.
Only part of this genome's gene assignments is listed here.
Class: Cellular Processes > Cell motility

[Genes]
* flgA (TSH58p_15400): flagellar basal body P-ring formation protein FlgA [K02386]
* flgA (TSH58p_20130): flagellar basal body P-ring formation protein FlgA [K02386]
* flgB (TSH58p_15485): flagellar basal body rod protein FlgB [K02387]
* flgC (TSH58p_15490): flagellar basal body rod protein FlgC [K02388]
* TSH58p_20190: flagellar biosynthesis protein FlgD [K02389]
* flgF (TSH58p_15410): flagellar basal-body rod protein FlgF [K02391]
* flgF (TSH58p_20120): flagellar basal-body rod protein FlgF [K02391]
* flgG (TSH58p_15405): flagellar basal-body rod protein FlgG [K02392]
* flgG (TSH58p_20125): flagellar basal-body rod protein FlgG [K02392]
* flgI (TSH58p_15380): flagellar P-ring protein FlgI [K02394]
* flgI (TSH58p_19135): flagellar P-ring protein FlgI [K02394]
* flgK (TSH58p_08505): flagellar hook-associated protein 1 [K02396]
* flgK (TSH58p_19125): flagellar hook-associated protein 1 [K02396]
* flgK (TSH58p_24150): flagellar hook-associated protein 1 [K02396]
* flhA (TSH58p_19170): flagellar biosynthesis protein FlhA [K02400]
* flhA (TSH58p_27575): flagellar biosynthesis protein FlhA [K02400]
* flhB (TSH58p_15510): flagellar biosynthesis protein FlhB [K02401]
* flhB (TSH58p_19160): flagellar biosynthesis protein FlhB [K02401]
* TSH58p_19245: flagellin [K02406]
* fliF (TSH58p_20220): flagellar M-ring protein FliF [K02409]
* fliF (TSH58p_27600): flagellar M-ring protein FliF [K02409]
* TSH58p_19200: flagellum-specific ATP synthase FliI [K02412; EC 7.4.2.8]
* fliI (TSH58p_27540): flagellum-specific ATP synthase FliI [K02412; EC 7.4.2.8]
* TSH58p_15365: flagellar hook-length control protein [K02414]
* TSH58p_16980: flagellar basal body rod protein [K02415]
* TSH58p_20215: flagellar basal body protein FliL [K02415]
* TSH58p_20210: flagellar motor switch protein FliM [K02416]
* fliN (TSH58p_05450): flagellar motor switch protein FliN [K02417]
* fliN (TSH58p_20230): flagellar motor switch protein FliN [K02417]
* fliN (TSH58p_27590): flagellar motor switch protein FliN [K02417]
* fliP (TSH58p_15465): flagellar biosynthesis protein FliP [K02419]
* fliP (TSH58p_20235): flagellar biosynthesis protein FliP [K02419]
* TSH58p_15500: flagellar biosynthesis protein [K02420]
* rpoN (TSH58p_25880): RNA polymerase sigma-54 factor [K03092]
